One subsystem of 2702.518 (emmamglass/bacterialvaginosis_interactions), a genome-scale metabolic model of Gardnerella vaginalis: 4 reactions and 5 genes.
The model file names no subsystems; reactions are grouped by the subsystem or pathway that their identifiers have in BiGG, VMH, KEGG or MetaCyc, so a group may be only a fragment of its pathway.
Identifiers like lagg:B0E33_10030 are KEGG genes, often of other species, which seem to stand in for this genome's matching genes.

1. Acylamide aminohydrolase, EC 3.5.1.4
   Benzamide + H2O => Benzoate + NH3  (cytosol)
   Genes: lagg:B0E33_10030 or vei:Veis_0353

2. nitrosobenzene:NADP+ oxidoreductase, EC 1.7.1.-
   Nitrobenzol + NADPH + H+ <=> Nitrosobenzene + H2O + NADP  (cytosol)
   Genes: ag:AAK26512

3. hydroxylaminobenzene:NADP+ oxidoreductase, EC 1.7.1.-
   NADPH + H+ + Nitrosobenzene <=> N-Hydroxyarylamine + NADP  (cytosol)
   Genes: ag:AAK26512

4. vanillin:NAD oxidoreductase, EC 1.2.1.67
   Vanillin + H2O + NAD <=> Vanillate + NADH + 2 H+  (cytosol)
   Genes: pstg:E8M01_18255 or phr:C6569_00880

Genes: lagg:B0E33_10030, vei:Veis_0353, ag:AAK26512, pstg:E8M01_18255, phr:C6569_00880

Subsystem: Aminobenzoate degradation